Murein Recycling in Escherichia coli (genome 562.60261)
Subsystem of BiGGr 562_60261, a genome-scale metabolic model of Escherichia coli (genome 562.60261). It holds 38 reactions and 40 genes.
The model file names no subsystems; reactions are grouped by the subsystem or pathway that their identifiers have in BiGG, VMH, KEGG or MetaCyc, so a group may be only a fragment of its pathway.

- D-alanyl-D-alanine zwitterion + H2O → 2 D-alanine in the cytosol. D-alanine-D-alanine dipeptidase (EC 3.4.13.22), encoded by GGGBLJAH_02010.
- Two disacharide linked murein units, pentapeptide crosslinked tetrapeptide (A2pm->D-ala) (middle of chain) + H2O → Two linked disacharide pentapeptide and tetrapeptide murein units (uncrosslinked, middle of chain) in the periplasm. Murein D,D-endopeptidase (murein5px4p) (periplasm), encoded by GGGBLJAH_03768 or GGGBLJAH_02872 or GGGBLJAH_02683 or GGGBLJAH_02724 or GGGBLJAH_00912 or GGGBLJAH_02193 or GGGBLJAH_02418.
- Three disacharide linked murein units (tetrapeptide crosslinked tetrapeptide (A2pm->D-ala) & tetrapeptide corsslinked tetrapeptide (A2pm->D-ala)) (middle of chain) + H2O → Three disacharide linked murein units (tetrapeptide crosslinked tetrapeptide (A2pm->D-ala), one uncrosslinked tetrapaptide) (middle of chain) in the periplasm. Murein D,D-endopeptidase (murein4px4px4p) (periplasm), encoded by GGGBLJAH_03768 or GGGBLJAH_02872 or GGGBLJAH_02683 or GGGBLJAH_00912 or GGGBLJAH_02724 or GGGBLJAH_02193 or GGGBLJAH_02418.
- Three disacharide linked murein units (tetrapeptide crosslinked tetrapeptide (A2pm->D-ala), one uncrosslinked tetrapaptide) (middle of chain) → N-Acetyl-D-glucosamine(anhydrous)N-Acetylmuramyl-tetrapeptide + Two disacharide linked murein units, tetrapeptide corsslinked tetrapeptide (A2pm->D-ala) (middle of chain) in the periplasm. Murein lytic transglycosylase (murein4px4p4p) (periplasm), encoded by GGGBLJAH_00513 or GGGBLJAH_03297 or GGGBLJAH_03188 or GGGBLJAH_01740 or GGGBLJAH_03489 or GGGBLJAH_03076 or GGGBLJAH_00733 or GGGBLJAH_01664.
- N-Acetyl-D-glucosamine(anhydrous)N-Acetylmuramyl-tetrapeptide [periplasm] + hydron [periplasm] → N-Acetyl-D-glucosamine(anhydrous)N-Acetylmuramyl-tetrapeptide [cytosol] + hydron [cytosol]. GlcNAc-anhMurNAc tetrapeptide transport in via proton symport (periplasm), encoded by GGGBLJAH_00971.
- N-Acetyl-D-glucosamine(anhydrous)N-Acetylmuramyl-tetrapeptide + H2O → L-alanine-D-glutamate-meso-2,6-diaminoheptanedioate-D-alanine + N-Acetyl-D-glucosamine(anhydrous)N-Acetylmuramic acid in the cytosol. N-Acetyl-D-glucosamine(anhydrous)N-Acetylmuramyl-tetrapeptide amidase, encoded by GGGBLJAH_00631.
- L-alanine-D-glutamate-meso-2,6-diaminoheptanedioate-D-alanine + H2O → L-alanine-D-glutamate-meso-2,6-diaminoheptanedioate + D-alanine in the cytosol. Tetrapeptide L,D-carboxypeptidase, encoded by GGGBLJAH_01739.
- L-alanine-D-glutamate-meso-2,6-diaminoheptanedioate + H2O → meso-2,6-diaminopimelic acid dizwitterion + L-alanyl-D-glutamate(1-) in the cytosol. L-alanyl-gamma-D-glutamyl-meso-diaminopimelate hydrolase, encoded by GGGBLJAH_01874.
- L-alanyl-D-glutamate(1-) ⇌ L-alanyl-L-glutamate(1-) in the cytosol. L-alanyl-gamma-glutamate epimerase (EC 5.1.1.20), encoded by GGGBLJAH_01873.
- L-alanyl-L-glutamate(1-) + H2O → L-alanine + L-glutamate(1-) in the cytosol. L-alanyl-gamma-L-glutamate peptidase (EC 3.4.13.18), encoded by GGGBLJAH_00783.
- L-alanine-D-glutamate-meso-2,6-diaminoheptanedioate + ATP(4-) + UDP-N-acetyl-alpha-D-muramate(3-) → ADP(3-) + hydron + phosphate + UDP-N-acetyl-alpha-D-muramoyl-L-alanyl-D-gamma-glutamyl-meso-2,6-diaminoheptanedioate(4-) in the cytosol. UDP-N-acetylmuramate:L-alanyl-gamma-D-glutamyl-meso-diaminopimelate ligase, encoded by GGGBLJAH_00367.
- L-alanine-D-glutamate-meso-2,6-diaminoheptanedioate-D-alanine + ATP(4-) + UDP-N-acetyl-alpha-D-muramate(3-) → UDP-N-acetylmuramoyl-L-alanyl-D-gamma-glutamyl-meso-2,6-diaminopimelate-D-alanine + ADP(3-) + hydron + phosphate in the cytosol. UDP-N-acetylmuramate:L-alanyl-gamma-D-glutamyl-meso-diaminopimelate-D-alanine ligase, encoded by GGGBLJAH_00367.
- UDP-N-acetylmuramoyl-L-alanyl-D-gamma-glutamyl-meso-2,6-diaminopimelate-D-alanine + H2O → D-alanine + UDP-N-acetyl-alpha-D-muramoyl-L-alanyl-D-gamma-glutamyl-meso-2,6-diaminoheptanedioate(4-) in the cytosol. UDP-N-acetylmuramoyl-L-alanyl-D-gamma-glutamyl-meso-2,6-diaminopimelate-D-alanine L,D-carboxypeptidase, encoded by GGGBLJAH_01739.
- N-Acetyl-D-glucosamine(anhydrous)N-Acetylmuramic acid + H2O → N-acetyl-D-glucosamine + 1,6-anhydro-N-acetyl-beta-muramate in the cytosol. N-Acetyl-D-glucosamine(anhydrous)N-Acetylmuramyl beta -1,4-N-acetylglucosaminidase, encoded by GGGBLJAH_01674.
- N-acetyl-D-glucosamine + ATP(4-) → N-acetyl-D-glucosamine 6-phosphate(2-) + ADP(3-) + hydron in the cytosol. N-acetylglucosamine kinase (EC 2.7.1.59), encoded by GGGBLJAH_01686.
- 1,6-anhydro-N-acetyl-beta-muramate + ATP(4-) + H2O → N-acetyl-beta-muramate 6-phosphate + ADP(3-) + hydron in the cytosol. 1,6-anhydrous-N-Acetylmuramate kinase, encoded by GGGBLJAH_02179.
- N-Acetyl-D-glucosamine(anhydrous)N-Acetylmuramyl-tetrapeptide + H2O → N-Acetyl-D-glucosamine(anhydrous)N-Acetylmuramyl-tripeptide + D-alanine in the cytosol. N-Acetyl-D-glucosamine(anhydrous)N-Acetylmuramyl-tetrapeptide L,D-carboxypeptidase, encoded by GGGBLJAH_01739.
- N-Acetyl-D-glucosamine(anhydrous)N-Acetylmuramyl-tripeptide + H2O → L-alanine-D-glutamate-meso-2,6-diaminoheptanedioate + N-Acetyl-D-glucosamine(anhydrous)N-Acetylmuramic acid in the cytosol. N-Acetyl-D-glucosamine(anhydrous)N-Acetylmuramyl-tripeptide amidase, encoded by GGGBLJAH_00631.
- N-Acetyl-D-glucosamine(anhydrous)N-Acetylmuramyl-tripeptide + H2O → 1,6-anhydrous-N-Acetylmuramyl-tripeptide + N-acetyl-D-glucosamine in the cytosol. N-Acetyl-D-glucosamine(anhydrous)N-Acetylmuramyl-tripeptide beta -1,4-N-acetylglucosaminidase, encoded by GGGBLJAH_01674.
- 1,6-anhydrous-N-Acetylmuramyl-tripeptide + H2O → L-alanine-D-glutamate-meso-2,6-diaminoheptanedioate + 1,6-anhydro-N-acetyl-beta-muramate in the cytosol. Anhydrous-N-Acetylmuramyl-tripeptide amidase, encoded by GGGBLJAH_00631.
- N-Acetyl-D-glucosamine(anhydrous)N-Acetylmuramyl-tetrapeptide + H2O → 1,6-anhydrous-N-Acetylmuramyl-tetrapeptide + N-acetyl-D-glucosamine in the cytosol. N-Acetyl-D-glucosamine(anhydrous)N-Acetylmuramyl-tetrapeptide beta -1,4-N-acetylglucosaminidase, encoded by GGGBLJAH_01674.
- 1,6-anhydrous-N-Acetylmuramyl-tetrapeptide + H2O → 1,6-anhydrous-N-Acetylmuramyl-tripeptide + D-alanine in the cytosol. Anhydrous-N-Acetylmuramyl-tetrapeptide L,D-carboxypeptidase, encoded by GGGBLJAH_01739.
- 1,6-anhydrous-N-Acetylmuramyl-tetrapeptide + H2O → L-alanine-D-glutamate-meso-2,6-diaminoheptanedioate-D-alanine + 1,6-anhydro-N-acetyl-beta-muramate in the cytosol. Anhydrous-N-Acetylmuramyl-tetrapeptide amidase, encoded by GGGBLJAH_00631.
- N-Acetyl-D-glucosamine(anhydrous)N-Acetylmuramyl-tetrapeptide + H2O → L-alanine-D-glutamate-meso-2,6-diaminoheptanedioate-D-alanine + N-Acetyl-D-glucosamine(anhydrous)N-Acetylmuramic acid in the periplasm. N-Acetyl-D-glucosamine(anhydrous)N-Acetylmuramyl-tetrapeptide amidase (periplasm), encoded by GGGBLJAH_03301 or GGGBLJAH_00299 or GGGBLJAH_02960 or GGGBLJAH_01451.
- L-alanine-D-glutamate-meso-2,6-diaminoheptanedioate-D-alanine [periplasm] + ATP(4-) [cytosol] + H2O [cytosol] → L-alanine-D-glutamate-meso-2,6-diaminoheptanedioate-D-alanine [cytosol] + ADP(3-) [cytosol] + hydron [cytosol] + phosphate [cytosol]. Tetrapeptide (LalaDgluMdapDala) transport via ABC system (periplasm), encoded by (GGGBLJAH_01796 and GGGBLJAH_01800 and GGGBLJAH_01797 and GGGBLJAH_01798 and GGGBLJAH_01799) or (GGGBLJAH_02726 and GGGBLJAH_02729 and GGGBLJAH_02727 and GGGBLJAH_02728).
- L-alanine-D-glutamate-meso-2,6-diaminoheptanedioate-D-alanine + H2O → L-alanine-D-glutamate-meso-2,6-diaminoheptanedioate + D-alanine in the periplasm. Tetrapeptide L,D-carboxypeptidase (periplasm), encoded by GGGBLJAH_02724.
- L-alanine-D-glutamate-meso-2,6-diaminoheptanedioate [periplasm] + ATP(4-) [cytosol] + H2O [cytosol] → L-alanine-D-glutamate-meso-2,6-diaminoheptanedioate [cytosol] + ADP(3-) [cytosol] + hydron [cytosol] + phosphate [cytosol]. Tripeptide (LalaDgluMdap) transport via ABC system (periplasm), encoded by (GGGBLJAH_01798 and GGGBLJAH_01800 and GGGBLJAH_01797 and GGGBLJAH_01878 and GGGBLJAH_01799) or (GGGBLJAH_02726 and GGGBLJAH_02729 and GGGBLJAH_02727 and GGGBLJAH_02728) or (GGGBLJAH_01798 and GGGBLJAH_01800 and GGGBLJAH_01799 and GGGBLJAH_01797 and GGGBLJAH_01796).
- N-Acetyl-D-glucosamine(anhydrous)N-Acetylmuramic acid [periplasm] + hydron [periplasm] → N-Acetyl-D-glucosamine(anhydrous)N-Acetylmuramic acid [cytosol] + hydron [cytosol]. GlcNAc-anhMurNAc transport in via proton symport (periplasm), encoded by GGGBLJAH_00971.
- N-Acetyl-D-glucosamine(anhydrous)N-Acetylmuramyl-tetrapeptide + H2O → N-Acetyl-D-glucosamine(anhydrous)N-Acetylmuramyl-tripeptide + D-alanine in the periplasm. N-Acetyl-D-glucosamine(anhydrous)N-Acetylmuramyl-tetrapeptide L,D-carboxypeptidase (periplasmic), encoded by GGGBLJAH_02724.
- N-Acetyl-D-glucosamine(anhydrous)N-Acetylmuramyl-tripeptide [periplasm] + hydron [periplasm] → N-Acetyl-D-glucosamine(anhydrous)N-Acetylmuramyl-tripeptide [cytosol] + hydron [cytosol]. GlcNAc-anhMurNAc tripeptide transport in via proton symport (periplasm), encoded by GGGBLJAH_00971.
- N-Acetyl-D-glucosamine(anhydrous)N-Acetylmuramyl-tripeptide + H2O → L-alanine-D-glutamate-meso-2,6-diaminoheptanedioate + N-Acetyl-D-glucosamine(anhydrous)N-Acetylmuramic acid in the periplasm. N-Acetyl-D-glucosamine(anhydrous)N-Acetylmuramyl-tripeptide amidase (periplasm), encoded by GGGBLJAH_00299 or GGGBLJAH_02960 or GGGBLJAH_03301 or GGGBLJAH_01451.
- Two disacharide linked murein units, tetrapeptide corsslinked tetrapeptide (A2pm->D-ala) (middle of chain) + H2O → Two linked disacharide tetrapeptide murein units (uncrosslinked, middle of chain) in the periplasm. Murein D,D-endopeptidase (murein4px4p) (periplasm), encoded by GGGBLJAH_03768 or GGGBLJAH_02872 or GGGBLJAH_02683 or GGGBLJAH_02193 or GGGBLJAH_02418 or GGGBLJAH_02724 or GGGBLJAH_00912.
- Two linked disacharide tetrapeptide murein units (uncrosslinked, middle of chain) → 2 N-Acetyl-D-glucosamine(anhydrous)N-Acetylmuramyl-tetrapeptide in the periplasm. Murein lytic transglycosylase (murein4p4p) (periplasm), encoded by GGGBLJAH_03489 or GGGBLJAH_00513 or GGGBLJAH_03297 or GGGBLJAH_03188 or GGGBLJAH_01740 or GGGBLJAH_03076 or GGGBLJAH_00733 or GGGBLJAH_01664.
- Two disacharide linked murein units, tripeptide crosslinked tetrapeptide (A2pm->D-ala) (middle of chain) + H2O → Two linked disacharide tetrapeptide and tripeptide murein units (uncrosslinked, middle of chain) in the periplasm. Murein D,D-endopeptidase (murein3px4p) (periplasm), encoded by GGGBLJAH_03768 or GGGBLJAH_02872 or GGGBLJAH_02683 or GGGBLJAH_02193 or GGGBLJAH_02418 or GGGBLJAH_02724 or GGGBLJAH_00912.
- Two linked disacharide tetrapeptide and tripeptide murein units (uncrosslinked, middle of chain) → N-Acetyl-D-glucosamine(anhydrous)N-Acetylmuramyl-tripeptide + N-Acetyl-D-glucosamine(anhydrous)N-Acetylmuramyl-tetrapeptide in the periplasm. Murein lytic transglycosylase (murein4p3p) (periplasm), encoded by GGGBLJAH_03489 or GGGBLJAH_00513 or GGGBLJAH_03297 or GGGBLJAH_03188 or GGGBLJAH_01740 or GGGBLJAH_03076 or GGGBLJAH_00733 or GGGBLJAH_01664.
- Two disacharide linked murein units, tripeptide crosslinked tripeptide (A2pm->A2pm) (middle of chain) + H2O → Two linked disacharide tripeptide murein units (uncrosslinked, middle of chain) in the periplasm. Murein L,D-endopeptidase (murein3px3p) (periplasm), encoded by GGGBLJAH_02872.
- Two linked disacharide tripeptide murein units (uncrosslinked, middle of chain) → 2 N-Acetyl-D-glucosamine(anhydrous)N-Acetylmuramyl-tripeptide in the periplasm. Murein lytic transglycosylase (murein3p3p) (periplasm), encoded by GGGBLJAH_00513 or GGGBLJAH_03297 or GGGBLJAH_03188 or GGGBLJAH_01740 or GGGBLJAH_03489 or GGGBLJAH_03076 or GGGBLJAH_00733 or GGGBLJAH_01664.
- Two disacharide linked murein units, pentapeptide corsslinked tripeptide (A2pm->A2pm) (middle of chain) + H2O → Two linked disacharide pentapeptide and tripeptide murein units (uncrosslinked, middle of chain) in the periplasm. Murein L,D-endopeptidase (murein5px3p) (periplasm), encoded by GGGBLJAH_02872.